AGORA2 Escherichia coli KTE83: Unassigned
Organism: Escherichia coli KTE83
5 reactions and 8 genes.

- ATP + H+ + Propionate => Propinol adenylate + Diphosphate in the cytosol. Propanoate:CoA ligase (AMP-forming) irreversible, encoded by WP_000078200.1 or A1W1_RS23900.
- Propinol adenylate + CoA <=> AMP + H+ + Propanoyl-CoA in the cytosol. Propinol Adenylate:Coa Ligase (AMP-Forming) Ec:6.2.1.17 Ec:6.2.1.1, encoded by A1W1_RS23900 or WP_000078200.1.
- ATP + D-glycerate => 3-Phospho-D-glycerate + ADP + H+ in the cytosol. ATP:(R)-Glycerate 3-Phosphotransferase Ec:2.7.1.31, encoded by (A1W1_RS19280 or WP_001309311.1) or (A1W1_RS12605 or A1W1_RS08210 or WP_001302086.1).
- Isocitrate + NADP+ <=> oxalatosuccinate(3-) + H+ + NADPH in the cytosol. Isocitrate:NADP+ Oxidoreductase (Decarboxylating) Ec:1.1.1.42, encoded by A1W1_RS15520.
- oxalatosuccinate(3-) + H+ => 2-Oxoglutarate + CO2 in the cytosol. Oxalosuccinate:NADP+ Oxidoreductase (Decarboxylating) Ec:1.1.1.42, encoded by A1W1_RS15520.